One subsystem of 2702.466 (emmamglass/bacterialvaginosis_interactions), a genome-scale metabolic model of Gardnerella vaginalis: 13 reactions and 12 genes.
The model file names no subsystems; reactions are grouped by the subsystem or pathway that their identifiers have in BiGG, VMH, KEGG or MetaCyc, so a group may be only a fragment of its pathway.
Identifiers like vbr:A6E01_16510 are KEGG genes, often of other species, which seem to stand in for this genome's matching genes.

1. L-Arogenate hydro-lyase (decarboxylating), EC 4.2.1.51, 4.2.1.91
   Pretyrosine + H+ -> H2O + CO2 + L-Phenylalanine  (cytosol)
   Genes: vbr:A6E01_16510 or exm:U719_06275 or gvg:HMPREF0421_21122 or bbay:A4V04_08065

2. Shikimate 5-Dehydrogenase, EC 1.1.1.25, 1.1.1.282
   Shikimate + NADP <-> NADPH + H+ + 3-Dehydroshikimate  (cytosol)
   Genes: gvh:HMPREF9231_0799 or ptp:RCA23_c30470

3. 3-DEHYDROQUINATE-DEHYDRATASE-RXN, EC 4.2.1.10
   5-Dehydroquinate <-> 3-Dehydroshikimate + H2O  (cytosol)
   Genes: gvh:HMPREF9231_0451

4. ATP:shikimate 3-phosphotransferase, EC 2.7.1.71
   ATP + Shikimate <-> ADP + H+ + 3-phosphoshikimate  (cytosol)
   Genes: gvg:HMPREF0421_21086

5. 3-Phosphoshikimate 1-Carboxyvinyltransferase, EC 2.5.1.19
   Phosphoenolpyruvate + 3-phosphoshikimate -> Phosphate + 5-O--1-Carboxyvinyl-3-phosphoshikimate  (cytosol)
   Genes: gvh:HMPREF9231_0977

6. Chorismate Synthase, EC 4.2.3.5
   5-O--1-Carboxyvinyl-3-phosphoshikimate -> Phosphate + Chorismate  (cytosol)
   Genes: gvh:HMPREF9231_0449

7. Chorismate Mutase, EC 5.4.99.5
   Chorismate -> Prephenate  (cytosol)
   Genes: gvh:HMPREF9231_1339 or gvg:HMPREF0421_21122

8. Prephenate Dehydratase, EC 4.2.1.51, 4.2.1.91
   H+ + Prephenate -> H2O + CO2 + Phenylpyruvate  (cytosol)
   Genes: vbr:A6E01_16510 or exm:U719_06275 or gvg:HMPREF0421_21122 or bbay:A4V04_08065

9. Dahpsyn-Rxn.N, EC 2.5.1.54, 4.1.2.15
   H2O + Phosphoenolpyruvate + D-Erythrose4-phosphate -> Phosphate + DAHP  (cytosol)
   Genes: gvg:HMPREF0421_20347

10. 3-Dehydroquinate-Synthase-Rxn.D, EC 4.2.3.4
   DAHP -> Phosphate + 5-Dehydroquinate  (cytosol)
   Genes: gvg:HMPREF0421_21086

11. N-(5-Phospho-D-Ribosyl)Anthranilate:Pyrophosphate Phosphoribosyl-Transferase, EC 2.4.2.18
   Anthranilate + PRPP -> N-5-phosphoribosyl-anthranilate + PPi + H+  (cytosol)

12. N-(5-Phospho-beta-D-ribosyl)anthranilate ketol-isomerase, EC 5.3.1.24
   N-5-phosphoribosyl-anthranilate <-> 1-(2-carboxyphenylamino)-1-deoxyribulose 5-phosphate  (cytosol)

13. 1-(2-Carboxyphenylamino)-1-Deoxy-D-Ribulose-5-Phosphate Carboxy-Lyase(Cyclizing), EC 4.1.1.48
   1-(2-carboxyphenylamino)-1-deoxyribulose 5-phosphate + H+ -> Indoleglycerol phosphate + H2O + CO2  (cytosol)

Genes: gvh:HMPREF9231_1339, gvg:HMPREF0421_21122, gvh:HMPREF9231_0451, vbr:A6E01_16510, exm:U719_06275, bbay:A4V04_08065, gvh:HMPREF9231_0449, gvh:HMPREF9231_0799, ptp:RCA23_c30470, gvh:HMPREF9231_0977, gvg:HMPREF0421_21086, gvg:HMPREF0421_20347

Subsystem: Phenylalanine, tyrosine and tryptophan biosynthesis